Alternate Carbon, Levulinate Metabolism in an organism or community that the file does not name
Subsystem of SRR9274673.asm1 (Gibbons-Lab/2021_microbiome_course_data), a genome-scale metabolic model of an organism or community that the file does not name. It holds 7 reactions and 2 genes.
The model file names no subsystems; reactions are grouped by the subsystem or pathway that their identifiers have in BiGG, VMH, KEGG or MetaCyc, so a group may be only a fragment of its pathway.

1. Levulinate CoA ligase
   4 Oxopentanoate + ATP + CoA -> 4 Oxopentanoyl CoA + AMP + Diphosphate  (cytosol)
   Genes: k141_69_16

2. 4 Oxopentanoyl CoA 4 dehydrogenase (NAD)
   4 Oxopentanoyl CoA + H+ + NADH -> 4 Hydroxypentanoyl CoA + NAD+  (cytosol)
   Genes: k141_123_94

3. 4 Hydroxypentanoyl CoA kinase
   4 Hydroxypentanoyl CoA + ATP -> 4 Phosphooxypentanoyl CoA + ADP + H+  (cytosol)

4. 4 (Phosphooxy pentanoyl CoA mutase
   4 Phosphooxypentanoyl CoA -> 3 Pentenoyl CoA + Phosphate  (cytosol)

5. 4 (Phosphooxy pentanoyl CoA mutase
   3 Pentenoyl CoA <-> 2 Pentenoyl CoA  (cytosol)

6. 4 (Phosphooxy pentanoyl CoA mutase
   2 Pentenoyl CoA + H2O -> 3-Hydroxypentoyl-CoA  (cytosol)

7. 4 Oxopentanoyl CoA 4 dehydrogenase (NADP)
   4 Oxopentanoyl CoA + H+ + NADPH -> 4 Hydroxypentanoyl CoA + NADP+  (cytosol)
   Genes: k141_123_94